One subsystem of AGORA2 Salmonella enterica subsp enterica serovar Agona str 65 H 72, a genome-scale metabolic model of Salmonella enterica subsp enterica serovar Agona str 65 H 72, version 2.01: 35 reactions and 39 genes.

1. acyl-CoA dehydrogenase (Isobutiryl-CoA), EC 1.3.8.1
   2 isobutyryl-CoA(4-) + O2 => 2 2-Methylprop-2-enoyl-CoA + 2 H2O  (cytosol)
   Genes: SA65_RS23450

2. (2S)-alpha-Leucine 2,3-aminomutase
   L-leucine <=> (3R)-beta-Leucine  (cytosol)
   Genes: SA65_RS12015

3. dihydroxy-acid dehydratase (2,3-dihydroxy-3-methylbutanoate), EC 4.2.1.9
   (R)-2,3-Dihydroxy-3-methylbutanoate => 3-methyl-2-oxobutanoate + H2O  (cytosol)
   Genes: 1265671.3.4393.peg

4. 3-methyl-2-oxobutanoate synthase, EC 2.3.3.13, 4.1.3.12
   3-Carboxy-3-hydroxy-4-methylpentanoate + CoA + H+ <=> 3-methyl-2-oxobutanoate + Acetyl-CoA + H2O  (cytosol)
   Genes: 1265671.3.614.peg

5. Valine Transaminase, EC 2.6.1.42, 2.6.1.6
   2-Oxoglutarate + L-valine <=> 3-methyl-2-oxobutanoate + L-glutamate  (cytosol)
   Genes: 1265671.3.4394_18.peg

6. Valine-pyruvate aminotransferase, reversible, EC 2.6.1.66
   Pyruvate + L-valine <=> 3-methyl-2-oxobutanoate + L-alanine  (cytosol)
   Genes: 1265671.3.1631.peg

7. Isoleucine Transaminase, EC 2.6.1.42
   2-Oxoglutarate + L-isoleucine <=> 3-methyl-2-oxopentanoate + L-glutamate  (cytosol)
   Genes: 1265671.3.4394_18.peg

8. 2-oxoisovalerate dehydrogenase (acylating; 3-methyl-2-oxopentanoate), EC 1.2.1.25
   3-methyl-2-oxopentanoate + CoA + NAD+ => 2-methylbutanoyl-CoA(4-) + CO2 + NADH  (cytosol)

9. (S)-2-methylbutanoyl-CoA:oxygen 2,3-oxidoreductase, EC 1.3.8.1
   2 2-methylbutanoyl-CoA(4-) + O2 => 2 2-methylcrotonoyl-CoA(4-) + 2 H2O  (cytosol)
   Genes: SA65_RS23450

10. Leucine Transaminase, EC 2.6.1.42, 2.6.1.6, 2.6.1.67
   2-Oxoglutarate + L-leucine <=> 4-methyl-2-oxopentanoate + L-glutamate  (cytosol)
   Genes: 1265671.3.4394_18.peg

11. 2-oxoisovalerate dehydrogenase (acylating; 4-methyl-2-oxopentaoate), EC 1.2.1.25
   4-methyl-2-oxopentanoate + CoA + NAD+ <=> CO2 + Isovaleryl-CoA + NADH  (cytosol)

12. 3 hydroxyisobutyrate dehydrogenase, EC 1.1.1.31
   3-hydroxy-2-methylpropanoate + NAD+ => 2-methyl-3-oxopropanoate + H+ + NADH  (cytosol)
   Genes: SA65_RS26285 or SA65_RS17425

13. methylmalonate-semialdehyde dehydrogenase, EC 1.2.1.27
   2-methyl-3-oxopropanoate + CoA + NAD+ => CO2 + NADH + Propanoyl-CoA  (cytosol)
   Genes: SA65_RS22910

14. (2R,3S)-3-methylmalate:NAD+ oxidoreductase
   D-erythro-3-Methylmalate + NAD+ => 2-Oxobutanoate + CO2 + NADH  (cytosol)
   Genes: 1265671.3.613.peg

15. (S)-2-Aceto-2-hydroxybutanoate pyruvate-lyase (carboxylating), EC 2.2.1.6
   2-Oxobutanoate + Hydroxy ethyl Thiamin diphosphate <=> (S)-2-Aceto-2-hydroxybutanoate + Thiamine diphosphate  (cytosol)
   Genes: 1265671.3.1771_7.peg or 1265671.3.1772_6.peg or 1265671.3.4395_7.peg or 1265671.3.4396_6.peg or 1265671.3.616_6.peg or 1265671.3.617_7.peg

16. (S)-2-Aceto-2-hydroxybutanoate isomerase, EC 1.1.1.86, 5.4.99.3
   (S)-2-Aceto-2-hydroxybutanoate <=> (R)-3-Hydroxy-3-methyl-2-oxopentanoate  (cytosol)
   Genes: (SA65_RS26620 or WP_000024941.1) or (SA65_RS26620 or WP_000024941.1)

17. (R)-2,3-Dihydroxy-3-methylpentanoate:NADP+ oxidoreductase, EC 1.1.1.86
   (R)-2,3-Dihydroxy-3-methylpentanoate + NADP+ <=> (R)-3-Hydroxy-3-methyl-2-oxopentanoate + H+ + NADPH  (cytosol)
   Genes: (SA65_RS26620 or WP_000024941.1) or (WP_000024941.1 or SA65_RS26620)

18. ketol-acid reductoisomerase (2-Acetolactate), EC 1.1.1.86
   (S)-2-Aceto-2-hydroxybutanoate + H+ + NADPH <=> (R)-2,3-Dihydroxy-3-methylpentanoate + NADP+  (cytosol)
   Genes: 1265671.3.4388.peg

19. Dihydroxy-acid dehydratase (2,3-dihydroxy-3-methylpentanoate), EC 4.2.1.9
   (R)-2,3-Dihydroxy-3-methylpentanoate => 3-methyl-2-oxopentanoate + H2O  (cytosol)
   Genes: 1265671.3.4393.peg

20. pyruvatethiamin diphosphate acetaldehydetransferase, EC 2.2.1.6
   H+ + Pyruvate + Thiamine diphosphate => CO2 + Hydroxy ethyl Thiamin diphosphate  (cytosol)
   Genes: SA65_RS17510 or ((SA65_RS26660 or SA65_RS09720 or SA65_RS14975) and (WP_001563086.1 or SA65_RS09725 or SA65_RS26655 or SA65_RS14970)) or SA65_RS09910 or WP_000168438.1 or SA65_RS17510

21. 2-Acetolactate pyruvate-lyase (carboxylating), EC 2.2.1.6
   (S)-2-Acetolactate + Thiamine diphosphate <=> Hydroxy ethyl Thiamin diphosphate + Pyruvate  (cytosol)
   Genes: 1265671.3.1771_7.peg or 1265671.3.1772_6.peg or 1265671.3.4395_7.peg or 1265671.3.4396_6.peg or 1265671.3.616_6.peg or 1265671.3.617_7.peg

22. acetolactate synthase, EC 2.2.1.6
   H+ + 2 Pyruvate => (S)-2-Acetolactate + CO2  (cytosol)
   Genes: WP_000168438.1

23. (S)-2-Acetolactate isomerase, EC 5.4.99.3, 1.1.1.86
   (S)-2-Acetolactate <=> 2-Oxo-3-hydroxyisovalerate  (cytosol)
   Genes: 1265671.3.4388.peg

24. ketol-acid reductoisomerase (2,3-dihydroxy-3-methylbutanoate), EC 1.1.1.86
   (R)-2,3-Dihydroxy-3-methylbutanoate + NADP+ <=> 2-Oxo-3-hydroxyisovalerate + H+ + NADPH  (cytosol)
   Genes: 1265671.3.4388.peg

25. ketol-acid reductoisomerase (2,3-dihydroxy-3-methylbutanoate), EC 1.1.1.86
   (R)-2,3-Dihydroxy-3-methylbutanoate + NADP+ <=> (S)-2-Acetolactate + H+ + NADPH  (cytosol)
   Genes: 1265671.3.4388.peg

26. Lipoamide synthase, EC 1.2.4.1
   S-Acetyldihydrolipoamide + Thiamine diphosphate => Hydroxy ethyl Thiamin diphosphate + lipoamide  (cytosol)
   Genes: SA65_RS09910

27. 3-isopropylmalate dehydrogenase (EC 1.1.1.85)
   3-Carboxy-2-hydroxy-4-methylpentanoate + NAD+ <=> 3-Carboxy-4-methyl-2-oxopentanoate + H+ + NADH  (cytosol)
   Genes: 1265671.3.613.peg

28. 2-Oxo-4-methyl-3-carboxypentanoate decarboxylation, EC 1.1.1.85
   3-Carboxy-4-methyl-2-oxopentanoate + H+ => 4-methyl-2-oxopentanoate + CO2  (cytosol)

29. 3-isopropylmalate dehydratase, EC 4.2.1.33
   3-Carboxy-2-hydroxy-4-methylpentanoate <=> 2-Isopropylmaleate + H2O  (cytosol)
   Genes: 1265671.3.2799_16.peg or 1265671.3.2800_15.peg or 1265671.3.611_16.peg or 1265671.3.612_15.peg

30. 2-isopropylmalate hydratase, EC 4.2.1.33
   2-Isopropylmaleate + H2O <=> 3-Carboxy-3-hydroxy-4-methylpentanoate  (cytosol)
   Genes: 1265671.3.2799_16.peg or 1265671.3.2800_15.peg or 1265671.3.611_16.peg or 1265671.3.612_15.peg

31. 2-Methylacetyl-CoA thiolase, EC 2.3.1.16
   2-methylacetoacetyl-CoA(4-) + CoA => Acetyl-CoA + Propanoyl-CoA  (cytosol)
   Genes: SA65_RS17430 or WP_001248128.1 or WP_000438781.1 or SA65_RS26290

32. (2R,3S)-2-methylmalyl-CoA hydro-lyase (2-methylfumaryl-CoA-forming)
   L-erythro-3-Methylmalyl-CoA <=> H2O + H+ + Mesaconyl-CoA  (cytosol)
   Genes: SA65_RS26285 or SA65_RS17425

33. methylmalonate-semialdehyde dehydrogenase (propanol), EC 1.2.1.27
   CoA + NAD+ + Propanal => H+ + NADH + Propanoyl-CoA  (cytosol)
   Genes: SA65_RS21095

34. methylmalonate-semialdehyde dehydrogenase (malonic semialdehyde), EC 1.2.1.27
   CoA + 3-oxopropanoate + NAD+ => Acetyl-CoA + CO2 + NADH  (cytosol)
   Genes: SA65_RS22910

35. L-Valine carboxy-lyase
   H+ + L-valine <=> CO2 + Isobutylamine  (cytosol)
   Genes: WP_000992186.1

Subsystem: Valine, leucine, and isoleucine metabolism